Lreu_ra_me (Lactobacillus_reuteri_MM41A_GEM): L-proline biosynthesis III
Organism: Limosilactobacillus reuteri
3 reactions and 4 genes.

1. glutamate 5-kinase;gamma-glutamyl kinase (GLUTKIN-RXN)
   ATP + L-glutamate → ADP + gamma-L-glutamyl 5-phosphate  (unknownCompartment1)
   Genes: MBLCLPDI_00376

2. glutamate-5-semialdehyde dehydrogenase;gamma-glutamyl phosphate reductase (GLUTSEMIALDEHYDROG-RXN)
   gamma-L-glutamyl 5-phosphate + NADPH + H+ → L-glutamate-5-semialdehyde + NADP+ + phosphate  (unknownCompartment1)
   Genes: MBLCLPDI_00375

3. pyrroline-5-carboxylate reductase;PCA reductase (PYRROLINECARBREDUCT-RXN)
   (S)-1-pyrroline-5-carboxylate + NADH-P-OR-NOP + 2 H+ → NAD(P)+ + L-proline  (unknownCompartment1)
   Genes: MBLCLPDI_00035 or MBLCLPDI_00374

Genes: MBLCLPDI_00375, MBLCLPDI_00376, MBLCLPDI_00035, MBLCLPDI_00374